Alanine and Aspartate Metabolism in an organism or community that the file does not name
Subsystem of SRR9222312.asm1 (Gibbons-Lab/2021_microbiome_course_data), a genome-scale metabolic model of an organism or community that the file does not name. It holds 5 reactions and 8 genes.
The model file names no subsystems; reactions are grouped by the subsystem or pathway that their identifiers have in BiGG, VMH, KEGG or MetaCyc, so a group may be only a fragment of its pathway.

1. Alanine racemase, EC 5.1.1.1
   L-Alanine <=> D-Alanine  (cytosol)
   Genes: k141_20_73 or k141_27_102

2. L-alanine transaminase, EC 2.6.1.2
   2-Oxoglutarate + L-Alanine <=> L-Glutamate + Pyruvate  (cytosol)
   Genes: k141_20_173 or k141_21_82 or k141_27_418 or k141_5_5

3. Aspartate transaminase, EC 2.6.1.1
   2-Oxoglutarate + L-Aspartate <=> L-Glutamate + Oxaloacetate  (cytosol)
   Genes: k141_20_173 or k141_21_82 or k141_27_418 or k141_5_5

4. L-asparaginase, EC 3.5.1.1, 3.5.1.38, 3.5.5.4
   L-Asparagine + H2O => L-Aspartate + Ammonium  (cytosol)
   Genes: k141_20_82

5. Asparagine synthetase, EC 6.3.1.1, 6.3.5.4
   L-Aspartate + ATP + Ammonium => AMP + L-Asparagine + H+ + Diphosphate  (cytosol)
   Genes: k141_20_82 or k141_27_501

Genes: k141_20_73, k141_27_102, k141_20_173, k141_21_82, k141_27_418, k141_5_5, k141_20_82, k141_27_501